Organism: Bos taurus
Category: Metabolite Pathway / Metabolic
Propagated by homology from SMP0016520

Summary
A triglyceride (TG, triacylglycerol, TAG, or triacylglyceride) is an ester derived from glycerol and three fatty acids. Triglycerides are the main constituents of body fat in humans and other animals, as well as vegetable fat. They are also present in the blood to enable the bidirectional transference of adipose fat and blood glucose from the liver, and are a major component of human skin oils. (Wikipedia) De novo biosynthesis of triglycerides is also known as the phosphatidic acid pathway, and it is mainly associated with the liver and adipose tissue. All membrane-localized enzymes are coloured dark green in the image. First, dihydroxyacetone phosphate (or glycerone phosphate) from glycolysis is used by the cytosolic enzyme glycerol-3-phosphate dehydrogenase [NAD(+)] to synthesize sn-glycerol 3-phosphate. Second, the mitochondrial outer membrane enzyme glycerol-3-phosphate acyltransferase esterifies an acyl-group to the sn-1 position of sn-glycerol 3-phosphate to form 1-acyl-sn-glycerol 3-phosphate (lysophosphatidic acid or LPA). The next three steps are localized to the endoplasmic reticulum membrane. The enzyme 1-acyl-sn-glycerol-3-phosphate acyltransferase converts LPA into phosphatidic acid (1,2-diacyl-sn-glycerol 3-phosphate) by esterifying an acyl-group to the sn-2 position of the glycerol backbone. Next, magnesium-dependent phosphatidate phosphatase catalyzes the conversion of phosphatidic acid into diacylglycerol. Last, the enzyme diacylglycerol O-acyltransferase synthesizes triacylglycerol from diacylglycerol and a fatty acyl-CoA.

Reactions among these elements
1. Dihydroxyacetone phosphate + NADH => Glycerol 3-phosphate + NAD; catalyst: Glycerol-3-phosphate dehydrogenase [NAD(+)], cytoplasmic (GPD1)
2. Tetradecanoyl-CoA  + Glycerol 3-phosphate => Coenzyme A + LysoPA(14:0/0:0); catalyst: Glycerol-3-phosphate acyltransferase (GNPAT), glycerol-3-phosphate acyltransferase
3. LysoPA(14:0/0:0) + Meadoyl-CoA => Coenzyme A + PA(14:0/20:3(5Z,8Z,11Z)); catalyst: 1-Acyl-sn-glycerol-3-phosphate acyltransferase (AGPAT1)
4. PA(14:0/20:3(5Z,8Z,11Z)) + Water => DG(14:0/20:3(5Z,8Z,11Z)/0:0) + Phosphate; catalyst: Phosphatidate phosphatase

Proteins
Glycerol-3-phosphate dehydrogenase [NAD(+)], cytoplasmic (GPD1, Q5EA88)

Metabolites
Coenzyme A; DG(14:0/20:3(5Z,8Z,11Z)/0:0); Dihydroxyacetone phosphate; Glycerol 3-phosphate; Hydrogen Ion; LysoPA(14:0/0:0); Meadoyl-CoA; NAD; NADH; PA(14:0/20:3(5Z,8Z,11Z)); Phosphate; Tetradecanoyl-CoA ; TG(14:0/20:3(5Z,8Z,11Z)/16:0); Water

References
PMID 16305752, PMID 16276094, PMID 11860120, PMID 19393038, PMID 11827942, PMID 12077321

Pathway: De Novo Triacylglycerol Biosynthesis TG(14:0/20:3(5Z,8Z,11Z)/16:0) (SMP0151165)